Tyrosine metabolism in Pasteurella multocida (strain HN06)
Subsystem of Path2Models BMID000000141732, a genome-scale metabolic model of Pasteurella multocida (strain HN06). It holds 17 reactions and 13 genes.
The model assigns no subsystems; reactions are grouped by the KEGG pathway of their KEGG reaction, so a group may be only a fragment of its pathway. Arrows are two-way because the pipeline did not curate directions.

reaction | equation | compartment | EC | gene rule | PMID
Succinate-semialdehyde:NADP+ oxidoreductase | 2 H(+) + succinate(2-) + NADPH ⇌ 4-oxobutanoate + H2O + NADP(+) | intracellular | 1.2.1.16, 1.2.1.79 | PMCN06_1803 | -
5-carboxymethyl-2-hydroxymuconic-semialdehyde:NADP+ oxidoreductase | H(+) + H(+) + (3E)-5-oxopent-3-ene-1,2,5-tricarboxylate + NADPH ⇌ 5-Carboxymethyl-2-hydroxymuconic semialdehyde + H2O + NADP(+) | intracellular | 1.1.1.312, 1.2.1.45 | PMCN06_1797 | -
3,4-Dihydroxyphenylacetate:oxygen 2,3-oxidoreductase (decyclizing) | H(+) + 5-Carboxymethyl-2-hydroxymuconic semialdehyde ⇌ dioxygen + (3,4-dihydroxyphenyl)acetate | intracellular | 1.13.11.15 | PMCN06_1798 | -
4-hydroxyphenylacetate,NADH:oxygen oxidoreductase (3-hydroxylating) | H2O + (3,4-dihydroxyphenyl)acetate + NAD(+) ⇌ H(+) + NADH(2-) + dioxygen + 4-hydroxyphenylacetate | intracellular | 1.14.14.9 | PMCN06_1789 or PMCN06_1790 | -
Succinate-semialdehyde:NAD+ oxidoreductase | 2 H(+) + NADH(2-) + succinate(2-) ⇌ 4-oxobutanoate + H2O + NAD(+) | intracellular | 1.2.1.16, 1.2.1.24 | PMCN06_1803 | -
3,4-dihydroxyphenylethyleneglycol:NAD+ oxidoreductase | 3,4-dihydroxyphenylethyleneglycol + NAD(+) ⇌ H(+) + NADH(2-) + 3,4-dihydroxymandelaldehyde | intracellular | 1.1.1.1 | PMCN06_1717 | -
3-Hydroxyphenylacetate,NADH:oxygen oxidoreductase (3-hydroxylating) | H2O + (3,4-dihydroxyphenyl)acetate + NAD(+) ⇌ H(+) + NADH(2-) + 3-hydroxyphenylacetate + dioxygen | intracellular | 1.14.14.9 | PMCN06_1789 or PMCN06_1790 | -
5-carboxymethyl-2-hydroxymuconic-semialdehyde:NAD+ oxidoreductase | 2 H(+) + NADH(2-) + (3E)-5-oxopent-3-ene-1,2,5-tricarboxylate ⇌ 5-Carboxymethyl-2-hydroxymuconic semialdehyde + H2O + NAD(+) | intracellular | 1.1.1.312, 1.2.1.45, 1.2.1.60 | PMCN06_1797 | -
L-Tyrosine:oxygen oxidoreductase (deaminating) | H(+) + H2O + dioxygen + L-tyrosine zwitterion ⇌ H(+) + NH4(+) + 3-(4-hydroxyphenyl)pyruvate + hydrogen peroxide | intracellular | 1.4.3.2 | PMCN06_0912 or PMCN06_2263 | -
L-tyrosine:2-oxoglutarate aminotransferase | 2-oxoglutarate + L-tyrosine zwitterion ⇌ 3-(4-hydroxyphenyl)pyruvate + L-glutamate | intracellular | 2.6.1.1, 2.6.1.5, 2.6.1.57, 2.6.1.9 | PMCN06_0912 or PMCN06_2263 | -
L-tyrosine:pyruvate aminotransferase | pyruvate + L-tyrosine zwitterion ⇌ 3-(4-hydroxyphenyl)pyruvate + L-alanine zwitterion | intracellular | 2.6.1.58 | PMCN06_0912 or PMCN06_2263 | -
4-hydroxy-2-oxo-heptandioate succinate semialdehyde-lyase (pyruvate-forming) | 4-oxobutanoate + pyruvate ⇌ 4-hydroxy-2-ketopimelate | intracellular | 4.1.2.-, 4.1.2.n4 | PMCN06_1802 | -
R04895 | 2-oxohept-3-enedioate + H2O ⇌ 4-hydroxy-2-ketopimelate | intracellular | 4.2.1.- | PMCN06_1801 | -
R04131 | H2O + 2-Oxohept-3-enedioate ⇌ 4-hydroxy-2-ketopimelate | intracellular | 4.2.1.- | PMCN06_1801 | -
5-Carboxymethyl-2-hydroxymuconate delta2,delta4-2-oxo,delta3-isomerase | (3E)-5-oxopent-3-ene-1,2,5-tricarboxylate ⇌ 5-Carboxy-2-oxohept-3-enedioate | intracellular | 5.3.3.10 | PMCN06_1799 | -
5-oxopent-3-ene-1,2,5-tricarboxylate carboxy-lyase | H(+) + 5-Carboxy-2-oxohept-3-enedioate ⇌ CO(2) + 2-oxohept-3-enedioate | intracellular | 4.1.1.68 | PMCN06_1795 or PMCN06_1796 | -
R04134 | 2-oxohept-3-enedioate ⇌ 2-Oxohept-3-enedioate | intracellular | 5.3.3.- | PMCN06_1795 or PMCN06_1796 | -

Genes: PMCN06_1803, PMCN06_1717, PMCN06_1798, PMCN06_1789, PMCN06_1790, PMCN06_1799, PMCN06_1795, PMCN06_1796, PMCN06_1801, PMCN06_1802, PMCN06_1797, PMCN06_0912, PMCN06_2263